Glyoxylate and dicarboxylate metabolism in an organism or community that the file does not name
Subsystem of Arthrobacter_CORRECTED (javiersolerasanchez/TFG_MicrobialCommunity), a genome-scale metabolic model of an organism or community that the file does not name. It holds 16 reactions and 17 genes.
The model file names no subsystems; reactions are grouped by the subsystem or pathway that their identifiers have in BiGG, VMH, KEGG or MetaCyc, so a group may be only a fragment of its pathway.

1. (R)-Glycerate:NAD+ oxidoreductase, EC 1.1.1.60
   NAD + Glycerate <-> NADH + H+ + Tartronate semialdehyde  (cytosol_0)
   Genes: kb|g.684.peg.4151 or kb|g.684.peg.2736 or kb|g.684.peg.1136

2. (R)-Glycerate:NADP+ oxidoreductase, EC 1.1.1.60
   NADP + Glycerate <-> NADPH + H+ + Tartronate semialdehyde  (cytosol_0)
   Genes: kb|g.684.peg.4151 or kb|g.684.peg.2736 or kb|g.684.peg.1136

3. Hydroxypyruvate ketol-isomerase, EC 5.3.1.22
   Hydroxypyruvate <-> Tartronate semialdehyde  (cytosol_0)
   Genes: kb|g.684.peg.2575

4. hydrogen-peroxide:hydrogen-peroxide oxidoreductase, EC 1.11.1.21, 1.11.1.6
   2 H2O2 <-> 2 H2O + O2  (cytosol_0)
   Genes: kb|g.684.peg.2409 or kb|g.684.peg.967

5. 10-Formyltetrahydrofolate amidohydrolase, EC 3.5.1.10
   H2O + 10-Formyltetrahydrofolate -> Formate + H+ + Tetrahydrofolate  (cytosol_0)
   Genes: kb|g.684.peg.3544 or kb|g.684.peg.4154 or kb|g.684.peg.937

6. Formate:NAD+ oxidoreductase, EC 1.17.1.9, 1.2.1.2
   NAD + Formate <-> NADH + CO2  (cytosol_0)
   Genes: kb|g.684.peg.4086 or kb|g.684.peg.1374 or kb|g.684.peg.572

7. Reaction Added from: gene association: original name:glycine synthase added from:Arthrobacter_aurescens_TC1_SEED_model, EC 1.4.4.2, 1.8.1.4, 2.1.2.10
   NAD + Glycine + Tetrahydrofolate -> NADH + CO2 + NH3 + 5-10-Methylenetetrahydrofolate  (cytosol_0)

8. Reaction Added from: gene association: original name:D-Ribulose 1,5-bisphosphate carboxy-lyase (dimerizing) added from:Arthrobacter_aurescens_TC1_SEED_model, EC 4.1.1.-, 4.1.1.39
   O2 [cytosol_0] + D-Ribulose 1,5-bisphosphate [cytosol] <-> 2 H+ [cytosol_0] + 3-Phosphoglycerate [cytosol_0] + 2-Phosphoglycolate [cytosol_0]

9. 2-Phosphoglycolate phosphohydrolase, EC 3.1.3.18
   H2O + 2-Phosphoglycolate <-> Phosphate + H+ + Glycolate  (cytosol_0)
   Genes: kb|g.684.peg.1421

10. Reaction Added from: gene association: original name:Glycolate:NAD+ oxidoreductase added from:Arthrobacter_aurescens_TC1_SEED_model, EC 1.1.1.26, 1.1.1.29, 1.1.99.14
   NAD + Glycolate <-> NADH + Glyoxalate + H+  (cytosol_0)

11. Glyoxylate carboxy-lyase (dimerizing), EC 4.1.1.47
   2 Glyoxalate + H+ -> CO2 + Tartronate semialdehyde  (cytosol_0)
   Genes: kb|g.684.peg.2839

12. Isocitrate glyoxylate-lyase, EC 4.1.3.1
   Isocitrate <-> Succinate + Glyoxalate  (cytosol_0)
   Genes: kb|g.684.peg.4106

13. Reaction Added from: gene association: original name:Glycolate:NADP+ oxidoreductase added from:Arthrobacter_aurescens_TC1_SEED_model, EC 1.1.1.26, 1.1.1.79
   NADP + Glycolate <-> NADPH + Glyoxalate + H+  (cytosol_0)

14. 4-Hydroxy-2-oxoglutarate glyoxylate-lyase, EC 4.1.3.16, 4.1.3.42
   4-Hydroxy-2-oxoglutarate <-> Pyruvate + Glyoxalate  (cytosol_0)
   Genes: kb|g.684.peg.3733 and kb|g.684.peg.3733

15. (S)-2-Hydroxy-acid:oxygen 2-oxidoreductase, EC 1.1.3.15
   O2 + Glycolate <-> H2O2 + Glyoxalate  (cytosol_0)
   Genes: () and (kb|g.684.peg.4556)

16. Reaction Added from: gene association: original name:(3R)-3-Hydroxybutanoyl-CoA hydro-lyase added from:Arthrobacter_aurescens_TC1_SEED_model, EC 4.2.1.55
   (R)-3-Hydroxybutanoyl-CoA <-> H2O + Crotonyl-CoA  (cytosol_0)

Genes: kb|g.684.peg.4086, kb|g.684.peg.1374, kb|g.684.peg.572, kb|g.684.peg.4151, kb|g.684.peg.2736, kb|g.684.peg.1136, kb|g.684.peg.2409, kb|g.684.peg.967, kb|g.684.peg.1421, kb|g.684.peg.2839, kb|g.684.peg.3544, kb|g.684.peg.4154, kb|g.684.peg.937, kb|g.684.peg.4106, kb|g.684.peg.3733, kb|g.684.peg.4556, kb|g.684.peg.2575